One subsystem of Lactobacillus concavus DSM 17758 (Tjmoutinho/Lactobacillus), a genome-scale metabolic model of Lapidilactobacillus concavus DSM 17758: 4 reactions and 5 genes.
The model file names no subsystems; reactions are grouped by the subsystem or pathway that their identifiers have in BiGG, VMH, KEGG or MetaCyc, so a group may be only a fragment of its pathway.

1. L-cysteinylglycine dipeptidase, EC 3.4.11.1, 3.4.11.2, 3.4.11.23
   H2O + Cys-Gly <=> Glycine + L-Cysteine  (cytosol)
   Genes: 1423735_._3_._peg_._1820 or 1423735_._3_._peg_._1042

2. glutathione gamma-glutamylaminopeptidase, EC 2.3.2.2, 3.4.19.13
   L-Glutamate + Cys-Gly => H2O + GSH  (cytosol)

3. Glutathione:hydrogen-peroxide oxidoreductase, EC 1.11.1.9
   H2O2 + 2 GSH => 2 H2O + Oxidized glutathione  (cytosol)
   Genes: 1423735_._3_._peg_._830 or 1423735_._3_._peg_._830

4. Thiosulfate:thiol sulfurtransferase, EC 2.8.1.3
   2 GSH + H2S2O3 <=> H+ + Sulfite + Oxidized glutathione + H2S  (cytosol)
   Genes: 1423735_._3_._peg_._602 or 1423735_._3_._peg_._919

Genes: 1423735_._3_._peg_._1820, 1423735_._3_._peg_._1042, 1423735_._3_._peg_._830, 1423735_._3_._peg_._602, 1423735_._3_._peg_._919

Subsystem: Glutathione metabolism